Glutathione metabolism in Thermotoga neapolitana (strain ATCC 49049 / DSM 4359 / NS-E)
Subsystem of Path2Models BMID000000141116, a genome-scale metabolic model of Thermotoga neapolitana (strain ATCC 49049 / DSM 4359 / NS-E). It holds 7 reactions and 9 genes.
The model assigns no subsystems; reactions are grouped by the KEGG pathway of their KEGG reaction, so a group may be only a fragment of its pathway. Arrows are two-way because the pipeline did not curate directions.

reaction | equation | compartment | EC | gene rule | PMID
D-glucose-6-phosphate:NADP+ 1-oxidoreductase | H(+) + 6-O-phosphono-D-glucono-1,5-lactone + NADPH <-> NADP(+) + beta-D-glucose 6-phosphate(2-) | intracellular | 1.1.1.49 | CTN_1420 or MetaCyc_GJFG_1467_MONOMER | -
6-phospho-D-gluconate:NADP+ 2-oxidoreductase (decarboxylating) | CO(2) + D-ribulose 5-phosphate(2-) + NADPH <-> 6-phosphonatooxy-D-gluconate + NADP(+) | intracellular | 1.1.1.-, 1.1.1.44 | CTN_0234 or MetaCyc_GJFG_244_MONOMER | -
Isocitrate:NADP+ oxidoreductase (decarboxylating) | CO(2) + 2-oxoglutarate + NADPH <-> NADP(+) + isocitrate(3-) | intracellular | 1.1.1.42 | CTN_1427 | -
L-ornithine carboxy-lyase (putrescine-forming) | H(+) + L-ornithinium(1+) <-> putrescine + CO(2) | intracellular | 4.1.1.17 | CTN_0808 or MetaCyc_GJFG_835_MONOMER | -
S-adenosylmethioninamine:putrescine 3-aminopropyltransferase | H(+) + spermidine(3+) + 5'-S-methyl-5'-thioadenosine <-> putrescine + S-adenosylmethioninaminium | intracellular | 2.5.1.16 | CTN_0003 or MetaCyc_GJFG_3_MONOMER | -
S-adenosylmethioninamine:spermidine 3-aminopropyltransferase | H(+) + 5'-S-methyl-5'-thioadenosine + spermine(4+) <-> spermidine(3+) + S-adenosylmethioninaminium | intracellular | 2.5.1.16, 2.5.1.22 | CTN_0003 | -
S-adenosylmethioninamine:cadaverine 3-aminopropyltransferase | H(+) + 5'-S-methyl-5'-thioadenosine + aminopropylcadaverine <-> S-adenosylmethioninaminium + cadaverine | intracellular | 2.5.1.16 | CTN_0003 | -